Pathway: One carbon pool by folate - Chryseobacterium sp. PCH239
KEGG pathway chrh00670
Organism: Chryseobacterium sp. PCH239 (Prokaryotes > Bacteria > Bacteroidota > Chryseobacterium)
Genes are placed on KEGG's reference pathway by orthology. The organism may not use every step.
Class: Metabolism > Metabolism of cofactors and vitamins

Cysteine biosynthesis, homocysteine + serine => cysteine (module M00338, complete in this genome):
Step 1: L-Serine + L-Homocysteine => L-Cystathionine. L-Serine + L-Homocysteine <=> L-Cystathionine + H2O (R01290, EC 4.2.1.22). Catalysed by cystathionine beta-synthase: KBP46_20975.
Step 2: L-Cystathionine => L-Cysteine. L-Cystathionine + H2O <=> L-Cysteine + Ammonia + 2-Oxobutanoate (R01001, EC 4.4.1.1). Catalysed by cystathionine gamma-lyase: KBP46_20665.

Methionine degradation (module M00035, partly present):
Step 1: L-Methionine => S-Adenosyl-L-methionine. Orthophosphate + Diphosphate + S-Adenosyl-L-methionine <=> ATP + L-Methionine + H2O (R00177, EC 2.5.1.6). Catalysed by S-adenosylmethionine synthetase: metK (KBP46_16715).
Step 2: S-Adenosyl-L-methionine => S-Adenosyl-L-homocysteine. Reaction R04858. No gene is listed for this step.
Step 3: S-Adenosyl-L-homocysteine => L-Homocysteine. S-Adenosyl-L-homocysteine + H2O <=> Adenosine + L-Homocysteine (R00192, EC 3.13.2.1). Catalysed by adenosylhomocysteinase: KBP46_21510.
Step 4: L-Serine + L-Homocysteine => L-Cystathionine. Reaction R01290 (KBP46_20975), as in step 1 of module M00338.

C1-unit interconversion, prokaryotes (module M00140, partly present):
Step 1: Tetrahydrofolate <=> 5,10-Methylenetetrahydrofolate. 5,10-Methylenetetrahydrofolate + Glycine + H2O <=> Tetrahydrofolate + L-Serine (R00945, EC 2.1.2.1). Catalysed by glycine hydroxymethyltransferase: KBP46_19975.
Step 2: 5,10-Methylenetetrahydrofolate <=> 5,10-Methenyltetrahydrofolate. 5,10-Methylenetetrahydrofolate + NADP+ <=> 5,10-Methenyltetrahydrofolate + NADPH (R01220, EC 1.5.1.5). Catalysed by methylenetetrahydrofolate dehydrogenase (NADP+) / methenyltetrahydrofolate cyclohydrolase: KBP46_16390.
Step 3: 5,10-Methenyltetrahydrofolate <=> 10-Formyltetrahydrofolate. 5,10-Methenyltetrahydrofolate + H2O <=> 10-Formyltetrahydrofolate + H+ (R01655, EC 3.5.4.9). Catalysed by methylenetetrahydrofolate dehydrogenase (NADP+) / methenyltetrahydrofolate cyclohydrolase: KBP46_16390.
Step 4: 10-Formyltetrahydrofolate <=> Tetrahydrofolate. Reaction R00943. No gene is listed for this step.

Further reactions:
- 5-Methyltetrahydrofolate <=> Tetrahydrofolate. 5-Methyltetrahydrofolate + L-Homocysteine <=> Tetrahydrofolate + L-Methionine (R00946, EC 2.1.1.13). Catalysed by 5-methyltetrahydrofolate--homocysteine methyltransferase: metH (KBP46_12210), KBP46_12220.
- Tetrahydrofolate <=> 5,10-Methylenetetrahydrofolate. [Protein]-S8-aminomethyldihydrolipoyllysine + Tetrahydrofolate <=> Dihydrolipoylprotein + 5,10-Methylenetetrahydrofolate + Ammonia (R04125, EC 2.1.2.10). Catalysed by glycine cleavage system T protein (aminomethyltransferase): gcvT (KBP46_06890).
- 5,10-Methylenetetrahydrofolate <=> Dihydrofolate. dUMP + 5,10-Methylenetetrahydrofolate <=> Dihydrofolate + dTMP (R02101, EC 2.1.1.45). Catalysed by thymidylate synthase: KBP46_20905.
- Dihydrofolate <=> Tetrahydrofolate. Tetrahydrofolate + NAD+ <=> Dihydrofolate + NADH + H+ (R00936, EC 1.5.1.3). Catalysed by dihydrofolate reductase: KBP46_11365.
- Dihydrofolate <=> Tetrahydrofolate. Tetrahydrofolate + NADP+ <=> Dihydrofolate + NADPH + H+ (R00939, EC 1.5.1.3). Catalysed by dihydrofolate reductase: KBP46_11365.
- 5,10-Methylenetetrahydrofolate => 5-Methyltetrahydrofolate. 5-Methyltetrahydrofolate + NAD+ <=> 5,10-Methylenetetrahydrofolate + NADH + H+ (R07168, EC 1.5.1.54). Catalysed by methylenetetrahydrofolate reductase (NADH): metF (KBP46_12205).
- 5,10-Methenyltetrahydrofolate => Folinic acid. Folinic acid <=> 5,10-Methenyltetrahydrofolate + H2O (R02300, EC 2.1.2.10). Catalysed by glycine cleavage system T protein (aminomethyltransferase): gcvT.
- Folinic acid => 5,10-Methenyltetrahydrofolate. ATP + Folinic acid + H+ <=> ADP + Orthophosphate + 5,10-Methenyltetrahydrofolate (R02301, EC 6.3.3.2). Catalysed by 5-formyltetrahydrofolate cyclo-ligase: KBP46_12835.
- 5,10-Methenyltetrahydrofolate => Tetrahydrofolate. 5'-Phosphoribosylglycinamide + 5,10-Methenyltetrahydrofolate + H2O <=> 5'-Phosphoribosyl-N-formylglycinamide + Tetrahydrofolate (R04326, EC 2.1.2.2). Catalysed by phosphoribosylglycinamide formyltransferase 1: purN (KBP46_06680).
- 10-Formyltetrahydrofolate <=> Tetrahydrofolate. 10-Formyltetrahydrofolate + 5'-Phosphoribosylglycinamide <=> Tetrahydrofolate + 5'-Phosphoribosyl-N-formylglycinamide (R04325, EC 2.1.2.2). Catalysed by phosphoribosylglycinamide formyltransferase 1: purN.
- 10-Formyltetrahydrofolate <=> Tetrahydrofolate. 10-Formyltetrahydrofolate + 1-(5'-Phosphoribosyl)-5-amino-4-imidazolecarboxamide <=> Tetrahydrofolate + 1-(5'-Phosphoribosyl)-5-formamido-4-imidazolecarboxamide (R04560, EC 2.1.2.3). Catalysed by phosphoribosylaminoimidazolecarboxamide formyltransferase / IMP cyclohydrolase: purH (KBP46_06675).
- Folate => Tetrahydrofolate. Tetrahydrofolate + 2 NAD+ <=> Folate + 2 NADH + 2 H+ (R00937, EC 1.5.1.3). Catalysed by dihydrofolate reductase: KBP46_11365.
- Folate => Tetrahydrofolate. Tetrahydrofolate + 2 NADP+ <=> Folate + 2 NADPH + 2 H+ (R00940, EC 1.5.1.3). Catalysed by dihydrofolate reductase: KBP46_11365.
- Folate <=> Dihydrofolate. Dihydrofolate + NAD+ <=> Folate + NADH + H+ (R02235, EC 1.5.1.3). Catalysed by dihydrofolate reductase: KBP46_11365.
- Folate <=> Dihydrofolate. Dihydrofolate + NADP+ <=> Folate + NADPH + H+ (R02236, EC 1.5.1.3). Catalysed by dihydrofolate reductase: KBP46_11365.

Other genes on the map:
- gcvP (KBP46_00745): (GenBank) aminomethyl-transferring glycine dehydrogenase [K00281; EC 1.4.4.2]
- lpdA (KBP46_01645): (GenBank) dihydrolipoyl dehydrogenase [K00382; EC 1.8.1.4]
- lpdA (KBP46_06605): (GenBank) dihydrolipoyl dehydrogenase [K00382; EC 1.8.1.4]
- lpdA (KBP46_22690): (GenBank) dihydrolipoyl dehydrogenase [K00382; EC 1.8.1.4]
- gcvH (KBP46_11550): (GenBank) glycine cleavage system protein GcvH [K02437]

Modules complete in this genome:
- Tetrahydrofolate biosynthesis, GTP => THF (M00126)
- Cysteine biosynthesis, homocysteine + serine => cysteine (M00338)
- Glycine cleavage system (M00621)
